A KEGG organism pathway
Organism: Jatrophihabitans cynanchi (Prokaryotes > Bacteria > Actinomycetota > Jatrophihabitans)
The steps and any description are KEGG's general ones. This genome's genes are matched to them by orthology.
Only part of this genome's gene assignments is listed here.

Reaction sequence 1
1) beta-D-Glucose 6-phosphate => D-Glucono-1,5-lactone 6-phosphate. beta-D-Glucose 6-phosphate + NADP+ <=> D-Glucono-1,5-lactone 6-phosphate + NADPH + H+ (R02736, EC 1.1.1.363, 1.1.1.49). Catalysed by glucose-6-phosphate 1-dehydrogenase: zwf (M6B22_00285), M6B22_20620. Alternatively: beta-D-Glucose 6-phosphate + NAD+ <=> D-Glucono-1,5-lactone 6-phosphate + NADH + H+ (R10907, EC 1.1.1.363). Catalysed by glucose-6-phosphate 1-dehydrogenase: zwf, M6B22_20620.
2) D-Glucono-1,5-lactone 6-phosphate => 6-Phospho-D-gluconate. D-Glucono-1,5-lactone 6-phosphate + H2O <=> 6-Phospho-D-gluconate (R02035, EC 3.1.1.31). Catalysed by 6-phosphogluconolactonase: pgl (M6B22_00295); 6-phosphogluconolactonase: M6B22_06730.
3) 6-Phospho-D-gluconate => D-Ribulose 5-phosphate. 6-Phospho-D-gluconate + NADP+ <=> D-Ribulose 5-phosphate + CO2 + NADPH + H+ (R01528, EC 1.1.1.44). Catalysed by 6-phosphogluconate dehydrogenase: gndA (M6B22_07650), gnd (M6B22_07675). Alternatively: 6-Phospho-D-gluconate + NAD+ <=> D-Ribulose 5-phosphate + CO2 + NADH + H+ (R10221, EC 1.1.1.343). Catalysed by 6-phosphogluconate dehydrogenase: gndA, gnd.
4) D-Ribulose 5-phosphate <=> D-Xylulose 5-phosphate (R01529, EC 5.1.3.1). Catalysed by ribulose-phosphate 3-epimerase: rpe (M6B22_20830).
5) From the product of step 3: D-Ribulose 5-phosphate <=> D-Ribose 5-phosphate. D-Ribose 5-phosphate <=> D-Ribulose 5-phosphate (R01056, EC 5.3.1.6). Catalysed by ribose 5-phosphate isomerase B: M6B22_05000.
6) D-Ribose 5-phosphate + D-Xylulose 5-phosphate <=> Sedoheptulose 7-phosphate + D-Glyceraldehyde 3-phosphate. Sedoheptulose 7-phosphate + D-Glyceraldehyde 3-phosphate <=> D-Ribose 5-phosphate + D-Xylulose 5-phosphate (R01641, EC 2.2.1.1). Catalysed by transketolase: tkt (M6B22_00275).
7) Sedoheptulose 7-phosphate + D-Glyceraldehyde 3-phosphate <=> D-Erythrose 4-phosphate + D-Fructose 6-phosphate (R08575, EC 2.2.1.2). Catalysed by transaldolase: tal (M6B22_00280), M6B22_15965.
8) D-Erythrose 4-phosphate + D-Xylulose 5-phosphate <=> D-Fructose 6-phosphate + D-Glyceraldehyde 3-phosphate. D-Fructose 6-phosphate + D-Glyceraldehyde 3-phosphate <=> D-Erythrose 4-phosphate + D-Xylulose 5-phosphate (R01067, EC 2.2.1.1). Catalysed by transketolase: tkt.
9) D-Fructose 6-phosphate <=> alpha-D-Glucose 6-phosphate. alpha-D-Glucose 6-phosphate <=> D-Fructose 6-phosphate (R13199, EC 5.3.1.9). Catalysed by glucose-6-phosphate isomerase: pgi (M6B22_07680).
10) alpha-D-Glucose 6-phosphate <=> beta-D-Glucose 6-phosphate (R02739, EC 5.3.1.9). Catalysed by glucose-6-phosphate isomerase: pgi.

Reaction sequence 2
1) Acetyl-CoA + Oxaloacetate <=> Citrate. Citrate + CoA <=> Acetyl-CoA + H2O + Oxaloacetate (R00351, EC 2.3.3.1). Catalysed by citrate synthase: M6B22_00010, M6B22_14455.
2) Citrate => Isocitrate. Citrate <=> cis-Aconitate + H2O (R01325, EC 4.2.1.3). Catalysed by aconitate hydratase A / 2-methylisocitrate dehydratase: M6B22_00125, M6B22_14980. Then: Isocitrate <=> cis-Aconitate + H2O (R01900, EC 4.2.1.3). Catalysed by aconitate hydratase A / 2-methylisocitrate dehydratase: M6B22_00125, M6B22_14980. Alternatively: Citrate <=> Isocitrate (R01324, EC 4.2.1.3). Catalysed by aconitate hydratase A / 2-methylisocitrate dehydratase: M6B22_00125, M6B22_14980.
3) Isocitrate => 2-Oxoglutarate. Isocitrate + NADP+ <=> Oxalosuccinate + NADPH + H+ (R01899, EC 1.1.1.42). Catalysed by isocitrate dehydrogenase: M6B22_08295. Then: Oxalosuccinate <=> 2-Oxoglutarate + CO2 (R00268, EC 1.1.1.42). Catalysed by isocitrate dehydrogenase: M6B22_08295. Alternatively: Isocitrate + NADP+ <=> 2-Oxoglutarate + CO2 + NADPH + H+ (R00267, EC 1.1.1.42). Catalysed by isocitrate dehydrogenase: M6B22_08295.
4) 2-Oxoglutarate + Enzyme N6-(lipoyl)lysine => [Dihydrolipoyllysine-residue succinyltransferase] S-succinyldihydrolipoyllysine. 2-Oxoglutarate + Thiamin diphosphate <=> 3-Carboxy-1-hydroxypropyl-ThPP + CO2 (R00621, EC 1.2.4.2). Catalysed by multifunctional 2-oxoglutarate metabolism enzyme: M6B22_19290. Then: 3-Carboxy-1-hydroxypropyl-ThPP + Enzyme N6-(lipoyl)lysine <=> [Dihydrolipoyllysine-residue succinyltransferase] S-succinyldihydrolipoyllysine + Thiamin diphosphate (R03316, EC 1.2.4.2). Catalysed by multifunctional 2-oxoglutarate metabolism enzyme: M6B22_19290. Alternatively: 2-Oxoglutarate + Enzyme N6-(lipoyl)lysine <=> [Dihydrolipoyllysine-residue succinyltransferase] S-succinyldihydrolipoyllysine + CO2 (R01700, EC 1.2.4.2). Catalysed by multifunctional 2-oxoglutarate metabolism enzyme: M6B22_19290.
5) [Dihydrolipoyllysine-residue succinyltransferase] S-succinyldihydrolipoyllysine => Succinyl-CoA + Enzyme N6-(dihydrolipoyl)lysine. Succinyl-CoA + Enzyme N6-(dihydrolipoyl)lysine <=> CoA + [Dihydrolipoyllysine-residue succinyltransferase] S-succinyldihydrolipoyllysine (R02570, EC 2.3.1.61). Catalysed by multifunctional 2-oxoglutarate metabolism enzyme: M6B22_19290.
6) Enzyme N6-(dihydrolipoyl)lysine => Enzyme N6-(lipoyl)lysine. Enzyme N6-(dihydrolipoyl)lysine + NAD+ <=> Enzyme N6-(lipoyl)lysine + NADH + H+ (R07618, EC 1.8.1.4). Catalysed by dihydrolipoyl dehydrogenase: lpdA (M6B22_19105).
* Alternative to steps 4-5: 2-Oxoglutarate <=> Succinyl-CoA. 2 Reduced ferredoxin + Succinyl-CoA + CO2 + 2 H+ <=> 2 Oxidized ferredoxin + 2-Oxoglutarate + CoA (R01197, EC 1.2.7.11, 1.2.7.3). Catalysed by 2-oxoglutarate/2-oxoacid ferredoxin oxidoreductase subunit alpha: M6B22_09870, M6B22_17575; 2-oxoglutarate/2-oxoacid ferredoxin oxidoreductase subunit beta: M6B22_09875, M6B22_17580; 2-oxoglutarate ferredoxin oxidoreductase subunit delta: M6B22_17590; 2-oxoglutarate ferredoxin oxidoreductase subunit gamma: M6B22_17570.
7) Succinyl-CoA <=> Succinate. ATP + Succinate + CoA <=> ADP + Orthophosphate + Succinyl-CoA (R00405, EC 6.2.1.5). Catalysed by succinyl-CoA synthetase alpha subunit: sucD (M6B22_08350); succinyl-CoA synthetase beta subunit: sucC (M6B22_08355).
8) Succinate <=> Fumarate. Quinone + Succinate <=> Hydroquinone + Fumarate (R02164, EC 1.3.5.1). Catalysed by succinate dehydrogenase flavoprotein subunit: sdhA (M6B22_08240), M6B22_09160; succinate dehydrogenase iron-sulfur subunit: M6B22_08245, M6B22_09165; succinate dehydrogenase cytochrome b subunit: sdhC (M6B22_08230); succinate dehydrogenase membrane anchor subunit: sdhD (M6B22_08235).
9) Fumarate <=> (S)-Malate. (S)-Malate <=> Fumarate + H2O (R01082, EC 4.2.1.2). Catalysed by fumarate hydratase, class II: M6B22_16085.
10) (S)-Malate <=> Oxaloacetate. (S)-Malate + NAD+ <=> Oxaloacetate + NADH + H+ (R00342, EC 1.1.1.37). Catalysed by malate dehydrogenase: M6B22_08305.

Reaction sequence 3
1) beta-D-Glucose 6-phosphate => D-Glucono-1,5-lactone 6-phosphate. Reaction R02736 (zwf, M6B22_20620), as in step 1 of reaction sequence 1.
2) D-Glucono-1,5-lactone 6-phosphate => 6-Phospho-D-gluconate. Reaction R02035 (pgl, M6B22_06730), as in step 2 of reaction sequence 1.
3) 6-Phospho-D-gluconate => 2-Dehydro-3-deoxy-6-phospho-D-gluconate. 6-Phospho-D-gluconate <=> 2-Dehydro-3-deoxy-6-phospho-D-gluconate + H2O (R02036, EC 4.2.1.12). Catalysed by phosphogluconate dehydratase: edd (M6B22_01760).
4) 2-Dehydro-3-deoxy-6-phospho-D-gluconate <=> D-Glyceraldehyde 3-phosphate + Pyruvate (R05605, EC 4.1.2.14). Catalysed by 2-dehydro-3-deoxyphosphogluconate aldolase / (4S)-4-hydroxy-2-oxoglutarate aldolase: eda (M6B22_01755), M6B22_08450.

Reaction sequence 4
1) Glycine + Lipoylprotein <=> [Protein]-S8-aminomethyldihydrolipoyllysine + CO2 (R03425, EC 1.4.4.2). Catalysed by glycine cleavage system P protein (glycine dehydrogenase): gcvP (M6B22_21185).
2) [Protein]-S8-aminomethyldihydrolipoyllysine + Tetrahydrofolate <=> Dihydrolipoylprotein + 5,10-Methylenetetrahydrofolate + Ammonia (R04125, EC 2.1.2.10). Catalysed by glycine cleavage system T protein (aminomethyltransferase): gcvT (M6B22_19115).
3) Dihydrolipoylprotein => Lipoylprotein. Dihydrolipoylprotein + NAD+ <=> Lipoylprotein + NADH + H+ (R03815, EC 1.8.1.4). Catalysed by dihydrolipoyl dehydrogenase: lpdA.
4) From the substrate of step 2: Glycine + Tetrahydrofolate => Ammonia + 5,10-Methylenetetrahydrofolate. Glycine + Tetrahydrofolate + NAD+ <=> 5,10-Methylenetetrahydrofolate + Ammonia + CO2 + NADH + H+ (R01221, EC 1.4.1.27). Catalysed by glycine cleavage system P protein (glycine dehydrogenase): gcvP; dihydrolipoyl dehydrogenase: lpdA; glycine cleavage system T protein (aminomethyltransferase): gcvT; glycine cleavage system H protein: gcvH (M6B22_21155).

Reaction sequence 5
1) 3-Phospho-D-glycerate => 3-Phosphonooxypyruvate. 3-Phospho-D-glycerate + NAD+ <=> 3-Phosphonooxypyruvate + NADH + H+ (R01513, EC 1.1.1.95). Catalysed by D-3-phosphoglycerate dehydrogenase / 2-oxoglutarate reductase: serA (M6B22_11675).
2) 3-Phosphonooxypyruvate => O-Phospho-L-serine. O-Phospho-L-serine + 2-Oxoglutarate <=> 3-Phosphonooxypyruvate + L-Glutamate (R04173, EC 2.6.1.52). Catalysed by phosphoserine aminotransferase: serC (M6B22_14425).
3) O-Phospho-L-serine => L-Serine. O-Phospho-L-serine + H2O <=> L-Serine + Orthophosphate (R00582, EC 3.1.3.3). Catalysed by phosphoserine phosphatase: serB (M6B22_05345).

Reaction sequence 6
1) Propanoyl-CoA => (S)-Methylmalonyl-CoA. ATP + Propanoyl-CoA + HCO3- <=> ADP + Orthophosphate + (S)-Methylmalonyl-CoA (R01859, EC 6.4.1.3). Catalysed by acetyl-CoA/propionyl-CoA/long-chain acyl-CoA carboxylase, biotin carboxylase, biotin carboxyl carrier protein: M6B22_07970; acetyl-CoA/propionyl-CoA carboxylase carboxyl transferase subunit: M6B22_18635; propionyl-CoA/long-chain acyl-CoA carboxylase carboxyl transferase subunit: M6B22_07895.
2) (S)-Methylmalonyl-CoA => (R)-Methylmalonyl-CoA. (R)-Methylmalonyl-CoA <=> (S)-Methylmalonyl-CoA (R02765, EC 5.1.99.1). Catalysed by methylmalonyl-CoA/ethylmalonyl-CoA epimerase: mce (M6B22_19795).
3) (R)-Methylmalonyl-CoA <=> Succinyl-CoA (R00833, EC 5.4.99.2). Catalysed by methylmalonyl-CoA mutase: scpA (M6B22_08065), M6B22_08070.

Reaction sequence 7
1) L-Serine => O-Acetyl-L-serine. L-Serine + Acetyl-CoA <=> O-Acetyl-L-serine + CoA (R00586, EC 2.3.1.30). Catalysed by serine O-acetyltransferase: M6B22_10805, M6B22_10885.
2) O-Acetyl-L-serine + Hydrogen sulfide => L-Cysteine. O-Acetyl-L-serine + Hydrogen sulfide <=> L-Cysteine + Acetate (R00897, EC 2.5.1.47). Catalysed by cysteine synthase: M6B22_03940, M6B22_14965.

Reaction sequence 8 (genes listed for only part of it)
1) CO2 + D-Ribulose 1,5-bisphosphate => 3-Phospho-D-glycerate. Reaction R00024.
2) 3-Phospho-D-glycerate <=> 3-Phospho-D-glyceroyl phosphate. ATP + 3-Phospho-D-glycerate <=> ADP + 3-Phospho-D-glyceroyl phosphate (R01512, EC 2.7.2.3). Catalysed by phosphoglycerate kinase: M6B22_00330.
3) 3-Phospho-D-glyceroyl phosphate <=> D-Glyceraldehyde 3-phosphate. D-Glyceraldehyde 3-phosphate + Orthophosphate + NAD+ <=> 3-Phospho-D-glyceroyl phosphate + NADH + H+ (R01061, EC 1.2.1.12). Catalysed by glyceraldehyde 3-phosphate dehydrogenase (phosphorylating): gap (M6B22_00335), gap (M6B22_02625).
4) D-Glyceraldehyde 3-phosphate <=> Glycerone phosphate (R01015, EC 5.3.1.1). Catalysed by triosephosphate isomerase (TIM): tpiA (M6B22_00325).
5) D-Glyceraldehyde 3-phosphate + Glycerone phosphate <=> D-Fructose 1,6-bisphosphate. D-Fructose 1,6-bisphosphate <=> Glycerone phosphate + D-Glyceraldehyde 3-phosphate (R01068, EC 4.1.2.13). Catalysed by fructose-bisphosphate aldolase, class II: M6B22_05465, fbaA (M6B22_12995); fructose-bisphosphate aldolase, class I: M6B22_15795.
6) D-Fructose 1,6-bisphosphate => D-Fructose 6-phosphate. D-Fructose 1,6-bisphosphate + H2O <=> D-Fructose 6-phosphate + Orthophosphate (R00762, EC 3.1.3.11). Catalysed by fructose-1,6-bisphosphatase II: glpX (M6B22_16095).
7) D-Fructose 6-phosphate + D-Glyceraldehyde 3-phosphate <=> D-Erythrose 4-phosphate + D-Xylulose 5-phosphate. Reaction R01067 (tkt), as in step 8 of reaction sequence 1.
8) D-Erythrose 4-phosphate + Glycerone phosphate => Sedoheptulose 1,7-bisphosphate. Sedoheptulose 1,7-bisphosphate <=> Glycerone phosphate + D-Erythrose 4-phosphate (R01829, EC 4.1.2.13). Catalysed by fructose-bisphosphate aldolase, class II: M6B22_05465, fbaA; fructose-bisphosphate aldolase, class I: M6B22_15795.
9) From the product of step 7: D-Erythrose 4-phosphate + D-Fructose 6-phosphate <=> Sedoheptulose 7-phosphate + D-Glyceraldehyde 3-phosphate. Reaction R08575 (tal, M6B22_15965), as in step 7 of reaction sequence 1.
10) From the product of step 8: Sedoheptulose 1,7-bisphosphate => Sedoheptulose 7-phosphate. Reaction R01845.
11) Sedoheptulose 7-phosphate + D-Glyceraldehyde 3-phosphate <=> D-Ribose 5-phosphate + D-Xylulose 5-phosphate. Reaction R01641 (tkt), as in step 6 of reaction sequence 1.
12) D-Ribose 5-phosphate <=> D-Ribulose 5-phosphate. Reaction R01056 (M6B22_05000), as in step 5 of reaction sequence 1.
13) From the product of step 11: D-Xylulose 5-phosphate <=> D-Ribulose 5-phosphate. Reaction R01529 (rpe), as in step 4 of reaction sequence 1.
14) D-Ribulose 5-phosphate => D-Ribulose 1,5-bisphosphate. Reaction R01523.

Reaction sequence 9 (genes listed for only part of it)
1) alpha-D-Glucose => alpha-D-Glucose 6-phosphate. ATP + alpha-D-Glucose <=> ADP + alpha-D-Glucose 6-phosphate (R01786, EC 2.7.1.2). Catalysed by glucokinase: M6B22_04395, M6B22_08805. Alternatively: Polyphosphate + alpha-D-Glucose <=> Polyphosphate + alpha-D-Glucose 6-phosphate (R02189, EC 2.7.1.63). Catalysed by polyphosphate glucokinase: M6B22_01100.
2) alpha-D-Glucose 6-phosphate <=> D-Fructose 6-phosphate. Reaction R13199 (pgi), as in step 9 of reaction sequence 1.
3) D-Fructose 6-phosphate => D-Fructose 1,6-bisphosphate. ATP + D-Fructose 6-phosphate <=> ADP + D-Fructose 1,6-bisphosphate (R00756, EC 2.7.1.11). Catalysed by ATP-dependent phosphofructokinase / diphosphate-dependent phosphofructokinase: M6B22_04110.
4) D-Fructose 1,6-bisphosphate <=> Glycerone phosphate + D-Glyceraldehyde 3-phosphate. Reaction R01068 (M6B22_05465, fbaA, M6B22_15795), as in step 5 of reaction sequence 8.
5) Glycerone phosphate <=> D-Glyceraldehyde 3-phosphate. Reaction R01015 (tpiA), as in step 4 of reaction sequence 8.
6) D-Glyceraldehyde 3-phosphate <=> 3-Phospho-D-glyceroyl phosphate. Reaction R01061 (gap), as in step 3 of reaction sequence 8.
7) 3-Phospho-D-glyceroyl phosphate <=> 3-Phospho-D-glycerate. Reaction R01512 (M6B22_00330), as in step 2 of reaction sequence 8.
8) 3-Phospho-D-glycerate <=> 2-Phospho-D-glycerate. Reaction R01518.
9) 2-Phospho-D-glycerate <=> Phosphoenolpyruvate. 2-Phospho-D-glycerate <=> Phosphoenolpyruvate + H2O (R00658, EC 4.2.1.11). Catalysed by enolase 1/2/3: eno (M6B22_15445).
10) Phosphoenolpyruvate => Pyruvate. ATP + Pyruvate <=> ADP + Phosphoenolpyruvate (R00200, EC 2.7.1.40). Catalysed by pyruvate kinase: pyk (M6B22_03270).

Reaction sequence 10 (genes listed for only part of it)
1) Acetyl-CoA <=> Pyruvate. 2 Reduced ferredoxin + Acetyl-CoA + CO2 + 2 H+ <=> 2 Oxidized ferredoxin + Pyruvate + CoA (R01196, EC 1.2.7.1, 1.2.7.11). Catalysed by pyruvate ferredoxin oxidoreductase alpha subunit: M6B22_02595; pyruvate ferredoxin oxidoreductase beta subunit: M6B22_02590; pyruvate ferredoxin oxidoreductase gamma subunit: M6B22_02600; 2-oxoglutarate/2-oxoacid ferredoxin oxidoreductase subunit alpha: M6B22_09870, M6B22_17575; 2-oxoglutarate/2-oxoacid ferredoxin oxidoreductase subunit beta: M6B22_09875, M6B22_17580.
2) Pyruvate => Phosphoenolpyruvate. ATP + Pyruvate + H2O <=> AMP + Phosphoenolpyruvate + Orthophosphate (R00199, EC 2.7.9.2). Catalysed by pyruvate, water dikinase: ppsA (M6B22_02510). Alternatively: ATP + Pyruvate + Orthophosphate <=> AMP + Phosphoenolpyruvate + Diphosphate (R00206, EC 2.7.9.1). Catalysed by pyruvate, orthophosphate dikinase: ppdK (M6B22_18155).
3) Phosphoenolpyruvate => Oxaloacetate. Orthophosphate + Oxaloacetate <=> H2O + Phosphoenolpyruvate + CO2 (R00345, EC 4.1.1.31). Catalysed by phosphoenolpyruvate carboxylase: ppc (M6B22_15305).
4) Oxaloacetate <=> (S)-Malate. Reaction R00342 (M6B22_08305), as in step 10 of reaction sequence 2.
5) (S)-Malate <=> Fumarate. Reaction R01082 (M6B22_16085), as in step 9 of reaction sequence 2.
6) Fumarate <=> Succinate. Reaction R02164 (sdhA, M6B22_09160, M6B22_08245, M6B22_09165, sdhC, sdhD), as in step 8 of reaction sequence 2.
7) Succinate <=> Succinyl-CoA. Reaction R00405 (sucD, sucC), as in step 7 of reaction sequence 2.
8) Succinyl-CoA <=> 2-Oxoglutarate. Reaction R01197 (M6B22_09870, M6B22_17575, M6B22_09875, M6B22_17580, M6B22_17590, M6B22_17570), as in the alternative to steps 4-5 of reaction sequence 2.
9) 2-Oxoglutarate <=> Isocitrate. Reaction R00267 (M6B22_08295), as in step 3 of reaction sequence 2.
10) Isocitrate => cis-Aconitate. Reaction R01900 (M6B22_00125, M6B22_14980), as in step 2 of reaction sequence 2.
11) cis-Aconitate => Citrate. Reaction R01325 (M6B22_00125, M6B22_14980), as in step 2 of reaction sequence 2.
12) Citrate => (3S)-Citryl-CoA. Reaction R01322.
13) (3S)-Citryl-CoA => Oxaloacetate + Acetyl-CoA. Reaction R00354.

Reaction sequence 11 (genes listed for only part of it)
1) Glycine => L-Serine. 5,10-Methylenetetrahydrofolate + Glycine + H2O <=> Tetrahydrofolate + L-Serine (R00945, EC 2.1.2.1). Catalysed by glycine hydroxymethyltransferase: M6B22_07620.
2) L-Serine => Hydroxypyruvate. Reaction R00588.
3) Hydroxypyruvate => D-Glycerate. D-Glycerate + NAD+ <=> Hydroxypyruvate + NADH + H+ (R01388, EC 1.1.1.29). Catalysed by glycerate dehydrogenase: M6B22_05850.
4) D-Glycerate => 2-Phospho-D-glycerate. Reaction R08572.
5) 2-Phospho-D-glycerate <=> Phosphoenolpyruvate. Reaction R00658 (eno), as in step 9 of reaction sequence 9.
6) Phosphoenolpyruvate => Oxaloacetate. Reaction R00345 (ppc), as in step 3 of reaction sequence 10.
7) Oxaloacetate <=> (S)-Malate. Reaction R00342 (M6B22_08305), as in step 10 of reaction sequence 2.
8) (S)-Malate => L-Malyl-CoA. Reaction R01256.
9) L-Malyl-CoA <=> Glyoxylate. L-Malyl-CoA <=> Acetyl-CoA + Glyoxylate (R00473, EC 4.1.3.24). Catalysed by malyl-CoA/(S)-citramalyl-CoA lyase: M6B22_02735.
10) Glyoxylate => Glycine. Reaction R00588.

Further reactions
* Acetyl-CoA => Malonyl-CoA. ATP + Acetyl-CoA + HCO3- <=> ADP + Orthophosphate + Malonyl-CoA (R00742, EC 6.4.1.2). Catalysed by acetyl-CoA/propionyl-CoA/long-chain acyl-CoA carboxylase, biotin carboxylase, biotin carboxyl carrier protein: M6B22_07970; acetyl-CoA/propionyl-CoA carboxylase carboxyl transferase subunit: M6B22_18635.
* 3-Hydroxypropionyl-CoA => Propenoyl-CoA. 3-Hydroxypropionyl-CoA <=> Propenoyl-CoA + H2O (R03045, EC 4.2.1.17). Catalysed by 3-hydroxyacyl-CoA dehydrogenase / enoyl-CoA hydratase / 3-hydroxybutyryl-CoA epimerase: M6B22_03430.
* Propanoyl-CoA <=> L-erythro-3-Methylmalyl-CoA. Propanoyl-CoA + Glyoxylate <=> L-erythro-3-Methylmalyl-CoA (R00934, EC 4.1.3.24). Catalysed by malyl-CoA/(S)-citramalyl-CoA lyase: M6B22_02735.
* (3S)-Citramalyl-CoA <=> Acetyl-CoA + Pyruvate (R00237, EC 4.1.3.25). Catalysed by malyl-CoA/(S)-citramalyl-CoA lyase: M6B22_02735.
* Crotonoyl-CoA <=> (S)-3-Hydroxybutanoyl-CoA. (S)-3-Hydroxybutanoyl-CoA <=> Crotonoyl-CoA + H2O (R03026, EC 4.2.1.150, 4.2.1.17). Catalysed by short-chain-enoyl-CoA hydratase: M6B22_06335; 3-hydroxyacyl-CoA dehydrogenase / enoyl-CoA hydratase / 3-hydroxybutyryl-CoA epimerase: M6B22_03430.
* (S)-3-Hydroxybutanoyl-CoA <=> Acetoacetyl-CoA. (S)-3-Hydroxybutanoyl-CoA + NAD+ <=> Acetoacetyl-CoA + NADH + H+ (R01975, EC 1.1.1.35). Catalysed by 3-hydroxyacyl-CoA dehydrogenase / enoyl-CoA hydratase / 3-hydroxybutyryl-CoA epimerase: M6B22_03430.
* Acetoacetyl-CoA <=> Acetyl-CoA. 2 Acetyl-CoA <=> CoA + Acetoacetyl-CoA (R00238, EC 2.3.1.9). Catalysed by acetyl-CoA C-acetyltransferase: M6B22_03425, M6B22_11770, M6B22_15570, M6B22_17340, M6B22_17350, M6B22_17760, M6B22_19800, M6B22_21215.
* (2S)-Ethylmalonyl-CoA <=> (2R)-Ethylmalonyl-CoA (R09979, EC 5.1.99.1). Catalysed by methylmalonyl-CoA/ethylmalonyl-CoA epimerase: mce.
* (2R)-Ethylmalonyl-CoA <=> (2S)-Methylsuccinyl-CoA (R09292, EC 5.4.99.63). Catalysed by ethylmalonyl-CoA mutase: M6B22_19755.
* (S)-Malate <=> Pyruvate. (S)-Malate + NAD+ <=> Pyruvate + CO2 + NADH + H+ (R00214, EC 1.1.1.38). Catalysed by malate dehydrogenase (oxaloacetate-decarboxylating): M6B22_12230, M6B22_19250.
* 5,10-Methylenetetrahydromethanopterin => 5-Methyl-5,6,7,8-tetrahydromethanopterin. 5,10-Methylenetetrahydromethanopterin + Reduced coenzyme F420 <=> 5-Methyl-5,6,7,8-tetrahydromethanopterin + Coenzyme F420 (R04464, EC 1.5.98.2). Catalysed by 5,10-methylenetetrahydromethanopterin reductase: M6B22_15170.
* Acetate <=> Acetyl phosphate. ATP + Acetate <=> ADP + Acetyl phosphate (R00315, EC 2.7.2.1). Catalysed by acetate kinase: M6B22_02645.
* Acetate => Acetyl-CoA. ATP + Acetate + CoA <=> AMP + Diphosphate + Acetyl-CoA (R00235, EC 6.2.1.1). Catalysed by acetyl-CoA synthetase: M6B22_17215, acs (M6B22_20900).
* 10-Formyltetrahydrofolate => 5,10-Methenyltetrahydrofolate. 5,10-Methenyltetrahydrofolate + H2O <=> 10-Formyltetrahydrofolate + H+ (R01655, EC 3.5.4.9). Catalysed by methylenetetrahydrofolate dehydrogenase (NADP+) / methenyltetrahydrofolate cyclohydrolase: M6B22_08315.
* 5,10-Methenyltetrahydrofolate => 5,10-Methylenetetrahydrofolate. 5,10-Methylenetetrahydrofolate + NADP+ <=> 5,10-Methenyltetrahydrofolate + NADPH (R01220, EC 1.5.1.5). Catalysed by methylenetetrahydrofolate dehydrogenase (NADP+) / methenyltetrahydrofolate cyclohydrolase: M6B22_08315.
* 5,10-Methylenetetrahydrofolate => 5-Methyltetrahydrofolate. 5-Methyltetrahydrofolate + NAD+ <=> 5,10-Methylenetetrahydrofolate + NADH + H+ (R07168, EC 1.5.1.54). Catalysed by methylenetetrahydrofolate reductase (NADH): metF (M6B22_19955).
* Propanoyl-CoA => Propenoyl-CoA. Propanoyl-CoA + Oxygen <=> Propenoyl-CoA + Hydrogen peroxide (R12356, EC 1.3.3.6). Catalysed by acyl-CoA oxidase: M6B22_11780.
* 3-Oxopropanoate => Acetyl-CoA. 3-Oxopropanoate + CoA + NAD+ <=> Acetyl-CoA + CO2 + NADH + H+ (R00705, EC 1.2.1.18, 1.2.1.27). Catalysed by malonate-semialdehyde dehydrogenase (acetylating) / methylmalonate-semialdehyde dehydrogenase: M6B22_04700.
* 3-Oxopropanoate => Acetyl-CoA. 3-Oxopropanoate + CoA + NADP+ <=> Acetyl-CoA + CO2 + NADPH + H+ (R00706, EC 1.2.1.18). Catalysed by malonate-semialdehyde dehydrogenase (acetylating) / methylmalonate-semialdehyde dehydrogenase: M6B22_04700.
* 2-Dehydro-3-deoxy-D-gluconate => 2-Dehydro-3-deoxy-6-phospho-D-gluconate. ATP + 2-Dehydro-3-deoxy-D-gluconate <=> ADP + 2-Dehydro-3-deoxy-6-phospho-D-gluconate (R01541, EC 2.7.1.45). Catalysed by 2-dehydro-3-deoxygluconokinase: M6B22_08475.
* D-Ribose 5-phosphate <=> 5-Phospho-alpha-D-ribose 1-diphosphate. ATP + D-Ribose 5-phosphate <=> AMP + 5-Phospho-alpha-D-ribose 1-diphosphate (R01049, EC 2.7.6.1). Catalysed by ribose-phosphate pyrophosphokinase: M6B22_15090.
* (Z)-But-2-ene-1,2,3-tricarboxylate <=> (2S,3R)-3-Hydroxybutane-1,2,3-tricarboxylate. (2S,3R)-3-Hydroxybutane-1,2,3-tricarboxylate <=> (Z)-But-2-ene-1,2,3-tricarboxylate + H2O (R04425, EC 4.2.1.99). Catalysed by aconitate hydratase A / 2-methylisocitrate dehydratase: M6B22_00125, M6B22_14980.
* (S)-Malate <=> Acetyl-CoA + Glyoxylate. (S)-Malate + CoA <=> Acetyl-CoA + H2O + Glyoxylate (R00472, EC 2.3.3.9). Catalysed by malate synthase: aceB (M6B22_10115).
* Pyruvate => Acetyl-CoA. Pyruvate + CoA + NAD+ <=> Acetyl-CoA + CO2 + NADH + H+ (R00209, EC 1.2.1.104). Catalysed by pyruvate dehydrogenase E1 component subunit alpha: pdhA (M6B22_14950); pyruvate dehydrogenase E1 component subunit beta: M6B22_14955; pyruvate dehydrogenase E1 component: aceE (M6B22_18675); dihydrolipoyl dehydrogenase: lpdA; pyruvate dehydrogenase E2 component (dihydrolipoyllysine-residue acetyltransferase): M6B22_14960, sucB (M6B22_19100).
* Butanoyl-CoA => Crotonoyl-CoA. Butanoyl-CoA + FAD <=> FADH2 + Crotonoyl-CoA (R01175, EC 1.3.3.6). Catalysed by acyl-CoA oxidase: M6B22_11780.
* Crotonoyl-CoA => Butanoyl-CoA. Butanoyl-CoA + NADP+ <=> Crotonoyl-CoA + NADPH + H+ (R09738, EC 1.3.1.86). Catalysed by crotonyl-CoA reductase: ccrA (M6B22_19790).
* (S)-3-Hydroxybutanoyl-CoA <=> Acetoacetyl-CoA. (S)-3-Hydroxybutanoyl-CoA + NADP+ <=> Acetoacetyl-CoA + NADPH + H+ (R01976, EC 1.1.1.157). Catalysed by 3-hydroxybutyryl-CoA dehydrogenase: M6B22_06380, M6B22_06385, M6B22_19780.
* 2-Oxoglutarate => Succinyl-CoA. 2-Oxoglutarate + CoA + NAD+ <=> Succinyl-CoA + CO2 + NADH + H+ (R08549, EC 1.2.1.105). Catalysed by dihydrolipoyl dehydrogenase: lpdA; multifunctional 2-oxoglutarate metabolism enzyme: M6B22_19290.
* alpha-D-Glucose 6-phosphate <=> beta-D-Fructose 6-phosphate (R02740, EC 5.3.1.9). Catalysed by glucose-6-phosphate isomerase: pgi.
* L-Serine => Ammonia + Pyruvate. L-Serine <=> Pyruvate + Ammonia (R00220, EC 4.3.1.17). Catalysed by L-serine dehydratase: M6B22_13080.
* Ammonia => Carbamoyl phosphate. ATP + Ammonia + HCO3- <=> ADP + Carbamoyl phosphate + H2O (R00150, EC 2.7.2.2). Catalysed by carbamate kinase: M6B22_00600.
* Formate => CO2. Formate + NAD+ <=> H+ + CO2 + NADH (R00519, EC 1.17.1.9). Catalysed by formate dehydrogenase major subunit: M6B22_18250; formate dehydrogenase iron-sulfur subunit: M6B22_18245.
* D-Gluconic acid => 6-Phospho-D-gluconate. ATP + D-Gluconic acid <=> ADP + 6-Phospho-D-gluconate (R01737, EC 2.7.1.12). Catalysed by gluconokinase: M6B22_19735; gluconokinase: M6B22_19480.

This pathway is Carbon metabolism - Jatrophihabitans cynanchi.
KEGG pathway jcy01200
Class: Pathway map

Carbon metabolism is the most basic aspect of life. This map presents an overall view of central carbon metabolism, where the number of carbons is shown for each compound denoted by a circle, excluding a cofactor (CoA, CoM, THF, or THMPT) that is replaced by an asterisk. The map contains carbon utilization pathways of glycolysis (map00010), pentose phosphate pathway (map00030), and citrate cycle (map00020), and six known carbon fixation pathways (map00710 and map00720) as well as some pathways of methane metabolism (map00680). The six carbon fixation pathways are: (1) reductive pentose phosphate cycle (Calvin cycle) in plants and cyanobacteria that perform oxygenic photosynthesis, (2) reductive citrate cycle in photosynthetic green sulfur bacteria and some chemolithoautotrophs, (3) 3-hydroxypropionate bi-cycle in photosynthetic green nonsulfur bacteria, two variants of 4-hydroxybutyrate pathways in Crenarchaeota called (4) hydroxypropionate-hydroxybutyrate cycle and (5) dicarboxylate-hydroxybutyrate cycle, and (6) reductive acetyl-CoA pathway in methanogenic bacteria.

Modules complete in this genome
* Serine biosynthesis, glycerate-3P => serine (M00020)
* Cysteine biosynthesis, serine => cysteine (M00021)
* Citrate cycle, first carbon oxidation, oxaloacetate => 2-oxoglutarate (M00010)
* Citrate cycle, second carbon oxidation, 2-oxoglutarate => oxaloacetate (M00011)
* Pentose phosphate pathway (Pentose phosphate cycle) (M00004)
* PRPP biosynthesis, ribose-5P => PRPP (M00005)
* Pentose phosphate pathway, oxidative phase, glucose-6P => ribulose-5P (M00006)
* Pentose phosphate pathway, non-oxidative phase, fructose-6P => ribose-5P (M00007)
* Entner-Doudoroff pathway, glucose-6P => glyceraldehyde-3P + pyruvate (M00008)
* Citrate cycle (TCA cycle, Krebs cycle) (M00009)
* Propanoyl-CoA metabolism, propanoyl-CoA => succinyl-CoA (M00741)
* Glycine cleavage system (M00621)
* CAM (Crassulacean acid metabolism), dark (M00168)
* Pyruvate oxidation, pyruvate => acetyl-CoA (M00307)
